Published model STM_v1_0: Transport, Outer Membrane Porin (part 2 of 2)
Organism: Salmonella enterica subsp. enterica serovar Typhimurium str. LT2
270 reactions and 5 genes.
The model file names no subsystems; reactions are grouped by the subsystem or pathway that their identifiers have in BiGG, VMH, KEGG or MetaCyc, so a group may be only a fragment of its pathway.

135. glutathione ox transport via diffusion extracellular to periplasm (GTHOXtex)
   Oxidized-glutathione [extracellular] <=> Oxidized-glutathione [periplasm]
   Genes: phoE [STM0320] or ompF [STM0999] or ompN [STM1473] or ompC [STM2267]

136. glutathione transport via diffusion extracellular to periplasm (GTHRDtex)
   Reduced-glutathione [extracellular] <=> Reduced-glutathione [periplasm]
   Genes: phoE [STM0320] or ompF [STM0999] or ompN [STM1473] or ompC [STM2267]

137. GTP transport via diffusion extracellular to periplasm (GTPtex)
   GTP [extracellular] <=> GTP [periplasm]
   Genes: phoE [STM0320] or ompF [STM0999] or ompN [STM1473] or ompC [STM2267]

138. hydrogen peroxide transport via diffusion external (H2O2tex)
   Hydrogen-peroxide [extracellular] <=> Hydrogen-peroxide [periplasm]
   Genes: phoE [STM0320] or ompF [STM0999] or ompN [STM1473] or ompC [STM2267]

139. H2O transport via diffusion extracellular to periplasm (H2Otex)
   H2O [extracellular] <=> H2O [periplasm]
   Genes: ompN [STM1473] or ompF [STM0999] or ompC [STM2267] or phoE [STM0320] or spontaneous or yshA [STM4016]

140. h2s transport via diffusion extracellular to periplasm (H2Stex)
   Hydrogen-sulfide [extracellular] <=> Hydrogen-sulfide [periplasm]
   Genes: phoE [STM0320] or ompF [STM0999] or ompN [STM1473] or ompC [STM2267]

141. hydrogen transport via diffusion extracellular to periplasm (H2tex)
   H2 [extracellular] <=> H2 [periplasm]
   Genes: phoE [STM0320] or ompF [STM0999] or ompN [STM1473] or ompC [STM2267]

142. 3 hydroxycinnamic acid transport via diffusion extracellular to periplasm (HCINNMtex)
   3-hydroxycinnamic-acid [extracellular] <=> 3-hydroxycinnamic-acid [periplasm]
   Genes: phoE [STM0320] or ompF [STM0999] or ompN [STM1473] or ompC [STM2267]

143. mercury Hg2 transport via diffusion extracellular to periplasm (HG2tex)
   Hg2 [extracellular] <=> Hg2 [periplasm]
   Genes: phoE [STM0320] or ompF [STM0999] or ompN [STM1473] or ompC [STM2267]

144. L histidine transport via diffusion extracellular to periplasm (HIStex)
   L-Histidine [extracellular] <=> L-Histidine [periplasm]
   Genes: phoE [STM0320] or ompF [STM0999] or ompN [STM1473] or ompC [STM2267]

145. L homoserine transport via diffusion extracellular to periplasm (HOMtex)
   L-Homoserine [extracellular] <=> L-Homoserine [periplasm]
   Genes: phoE [STM0320] or ompF [STM0999] or ompN [STM1473] or ompC [STM2267]

146. 3 3 hydroxyphenyl propionate transport via diffusion extracellular to periplasm (HPPPNtex)
   3-3-hydroxy-phenyl-propionate [extracellular] <=> 3-3-hydroxy-phenyl-propionate [periplasm]
   Genes: phoE [STM0320] or ompF [STM0999] or ompN [STM1473] or ompC [STM2267]

147. Hexanoate transport via diffusion extracellular to periplasm (HXAtex)
   Hexanoate-n-C60 [extracellular] <=> Hexanoate-n-C60 [periplasm]
   Genes: phoE [STM0320] or ompF [STM0999] or ompN [STM1473] or ompC [STM2267]

148. Hypoxanthine transport via diffusion extracellular to periplasm (HYXNtex)
   Hypoxanthine [extracellular] <=> Hypoxanthine [periplasm]
   Genes: phoE [STM0320] or ompF [STM0999] or ompN [STM1473] or ompC [STM2267]

149. proton transport via diffusion extracellular to periplasm (Htex)
   H [extracellular] <=> H [periplasm]
   Genes: ompF [STM0999] or ompN [STM1473] or ompC [STM2267] or phoE [STM0320]

150. L idonate transport via diffusion extracellular to periplasm (IDONtex)
   L-Idonate [extracellular] <=> L-Idonate [periplasm]
   Genes: phoE [STM0320] or ompF [STM0999] or ompN [STM1473] or ompC [STM2267]

151. L isoleucine transport via diffusion extracellular to periplasm (ILEtex)
   L-Isoleucine [extracellular] <=> L-Isoleucine [periplasm]
   Genes: phoE [STM0320] or ompF [STM0999] or ompN [STM1473] or ompC [STM2267]

152. IMP transport via diffusion extracellular to periplasm (IMPtex)
   IMP [extracellular] <=> IMP [periplasm]
   Genes: phoE [STM0320] or ompF [STM0999] or ompN [STM1473] or ompC [STM2267]

153. Indole transport via diffusion extracellular to periplasm (INDOLEtex)
   Indole [extracellular] <=> Indole [periplasm]
   Genes: phoE [STM0320] or ompF [STM0999] or ompN [STM1473] or ompC [STM2267]

154. inositol transport via diffusion extracellular to periplasm (INSTtex)
   myo-Inositol [extracellular] <=> myo-Inositol [periplasm]
   Genes: phoE [STM0320] or ompF [STM0999] or ompN [STM1473] or ompC [STM2267]

155. isethionate transport via diffusion extracellular to periplasm (ISETACtex)
   Isethionic-acid [extracellular] <=> Isethionic-acid [periplasm]
   Genes: phoE [STM0320] or ompF [STM0999] or ompN [STM1473] or ompC [STM2267]

156. potassium transport via diffusion extracellular to periplasm (Ktex)
   potassium [extracellular] <=> potassium [periplasm]
   Genes: phoE [STM0320] or ompF [STM0999] or ompN [STM1473] or ompC [STM2267]

157. Lactose transport via diffusion extracellular to periplasm (LCTStex)
   Lactose [extracellular] <=> Lactose [periplasm]
   Genes: phoE [STM0320] or ompF [STM0999] or ompN [STM1473] or ompC [STM2267]

158. L leucine transport via diffusion extracellular to periplasm (LEUtex)
   L-Leucine [extracellular] <=> L-Leucine [periplasm]
   Genes: phoE [STM0320] or ompF [STM0999] or ompN [STM1473] or ompC [STM2267]

159. L lysine transport via diffusion extracellular to periplasm (LYStex)
   L-Lysine [extracellular] <=> L-Lysine [periplasm]
   Genes: phoE [STM0320] or ompF [STM0999] or ompN [STM1473] or ompC [STM2267]

160. L Lyxose transport via diffusion extracellular to periplasm (LYXtex)
   L-Lyxose [extracellular] <=> L-Lyxose [periplasm]
   Genes: phoE [STM0320] or ompF [STM0999] or ompN [STM1473] or ompC [STM2267]

161. L lactate transport via diffusion extracellular to periplasm (L_LACtex)
   L-Lactate [extracellular] <=> L-Lactate [periplasm]
   Genes: phoE [STM0320] or ompF [STM0999] or ompN [STM1473] or ompC [STM2267]

162. D Malate transport via diffusion extracellular to periplasm (MALDtex)
   D-Malate [extracellular] <=> D-Malate [periplasm]
   Genes: ompN [STM1473] or ompF [STM0999] or ompC [STM2267] or phoE [STM0320]

163. Malate transport via diffusion extracellular to periplasm (MALtex)
   L-Malate [extracellular] <=> L-Malate [periplasm]
   Genes: phoE [STM0320] or ompF [STM0999] or ompN [STM1473] or ompC [STM2267]

164. Mannose 6 phosphate transport via diffusion extracellular to periplasm (MAN6Ptex)
   D-Mannose-6-phosphate [extracellular] <=> D-Mannose-6-phosphate [periplasm]
   Genes: phoE [STM0320] or ompF [STM0999] or ompN [STM1473] or ompC [STM2267]

165. 2 O alpha mannosyl D glycerate transport via diffusion extracellular to periplasm (MANGLYCtex)
   2-alpha-D-Mannosyl-D-glycerate [extracellular] <=> 2-alpha-D-Mannosyl-D-glycerate [periplasm]
   Genes: phoE [STM0320] or ompF [STM0999] or ompN [STM1473] or ompC [STM2267]

166. D mannose transport via diffusion extracellular to periplasm (MANtex)
   D-Mannose [extracellular] <=> D-Mannose [periplasm]
   Genes: phoE [STM0320] or ompF [STM0999] or ompN [STM1473] or ompC [STM2267]

167. melibiose transport via diffusion extracellular to periplasm (MELIBtex)
   Melibiose [extracellular] <=> Melibiose [periplasm]
   Genes: phoE [STM0320] or ompF [STM0999] or ompN [STM1473] or ompC [STM2267]

168. D methionine transport via diffusion extracellular to periplasm (METDtex)
   D-Methionine [extracellular] <=> D-Methionine [periplasm]
   Genes: ompN [STM1473] or ompC [STM2267] or phoE [STM0320] or ompF [STM0999]

169. L methionine S oxide diffusion extracellular (METSOX1tex)
   L-Methionine-Sulfoxide [extracellular] <=> L-Methionine-Sulfoxide [periplasm]
   Genes: phoE [STM0320] or ompF [STM0999] or ompN [STM1473] or ompC [STM2267]

170. L methionine R oxide diffusion extracellular (METSOX2tex)
   L-methionine-R-sulfoxide [extracellular] <=> L-methionine-R-sulfoxide [periplasm]
   Genes: phoE [STM0320] or ompF [STM0999] or ompN [STM1473] or ompC [STM2267]

171. L methionine transport via diffusion extracellular to periplasm (METtex)
   L-Methionine [extracellular] <=> L-Methionine [periplasm]
   Genes: phoE [STM0320] or ompF [STM0999] or ompN [STM1473] or ompC [STM2267]

172. magnesium Mg2 transport via diffusion extracellular to periplasm (MG2tex)
   magnesium [extracellular] <=> magnesium [periplasm]
   Genes: phoE [STM0320] or ompF [STM0999] or ompN [STM1473] or ompC [STM2267]

173. S methyl L methionine transport via diffusion extracellular to periplasm (MMETtex)
   S-Methyl-L-methionine [extracellular] <=> S-Methyl-L-methionine [periplasm]
   Genes: phoE [STM0320] or ompF [STM0999] or ompN [STM1473] or ompC [STM2267]

174. mannitol transport via diffusion extracellular to periplasm (MNLtex)
   D-Mannitol [extracellular] <=> D-Mannitol [periplasm]
   Genes: phoE [STM0320] or ompF [STM0999] or ompN [STM1473] or ompC [STM2267]

175. Manganese Mn2 transport via diffusion extracellular to periplasm (MNtex)
   Mn2 [extracellular] <=> Mn2 [periplasm]
   Genes: phoE [STM0320] or ompF [STM0999] or ompN [STM1473] or ompC [STM2267]

176. molybdate transport via diffusion extracellular to periplasm (MOBDtex)
   Molybdate-MoO4 [extracellular] <=> Molybdate-MoO4 [periplasm]
   Genes: phoE [STM0320] or ompF [STM0999] or ompN [STM1473] or ompC [STM2267]

177. methanesulfonate transport via diffusion extracellular to periplasm (MSO3tex)
   methanesulfonate [extracellular] <=> methanesulfonate [periplasm]
   Genes: phoE [STM0320] or ompF [STM0999] or ompN [STM1473] or ompC [STM2267]

178. nitrious oxide transport via diffusion extracellular to periplasm (N2Otex)
   Nitrous-oxide [extracellular] <=> Nitrous-oxide [periplasm]
   Genes: phoE [STM0320] or ompF [STM0999] or ompN [STM1473] or ompC [STM2267]

179. Nicotinic acid transport via diffusion extracellular to periplasm (NACtex)
   Nicotinate [extracellular] <=> Nicotinate [periplasm]
   Genes: phoE [STM0320] or ompF [STM0999] or ompN [STM1473] or ompC [STM2267]

180. sodium transport via diffusion extracellular to periplasm (NAtex)
   Sodium [extracellular] <=> Sodium [periplasm]
   Genes: phoE [STM0320] or ompF [STM0999] or ompN [STM1473] or ompC [STM2267]

181. ammonia transport via diffusion extracellular to periplasm (NH4tex)
   Ammonium [extracellular] <=> Ammonium [periplasm]
   Genes: phoE [STM0320] or ompF [STM0999] or ompN [STM1473] or ompC [STM2267]

182. nickel transport via diffusion extracellular to periplasm (NI2tex)
   nickel [extracellular] <=> nickel [periplasm]
   Genes: phoE [STM0320] or ompF [STM0999] or ompN [STM1473] or ompC [STM2267]

183. NMN transport via diffusion extracellular to periplasm (NMNtex)
   NMN [extracellular] <=> NMN [periplasm]
   Genes: phoE [STM0320] or ompF [STM0999] or ompN [STM1473] or ompC [STM2267]

184. nitrite transport via diffusion extracellular to periplasm (NO2tex)
   Nitrite [extracellular] <=> Nitrite [periplasm]
   Genes: phoE [STM0320] or ompF [STM0999] or ompN [STM1473] or ompC [STM2267]

185. nitrate transport via diffusion extracellular to periplasm (NO3tex)
   Nitrate [extracellular] <=> Nitrate [periplasm]
   Genes: phoE [STM0320] or ompF [STM0999] or ompC [STM2267] or ompN [STM1473]

186. nitric oxide transport via diffusion extracellular to periplasm (NOtex)
   Nitric-oxide [extracellular] <=> Nitric-oxide [periplasm]
   Genes: phoE [STM0320] or ompF [STM0999] or ompN [STM1473] or ompC [STM2267]

187. superoxide anion transport via diffusion extracellular to periplasm (O2Stex)
   Superoxide-anion [extracellular] <=> Superoxide-anion [periplasm]
   Genes: phoE [STM0320] or ompF [STM0999] or ompN [STM1473] or ompC [STM2267]

188. oxygen transport via diffusion extracellular to periplasm (O2tex)
   O2 [extracellular] <=> O2 [periplasm]
   Genes: phoE [STM0320] or ompF [STM0999] or ompN [STM1473] or ompC [STM2267]

189. Octanoate transport via diffusion extracellular to periplasm (OCTAtex)
   octanoate-n-C80 [extracellular] <=> octanoate-n-C80 [periplasm]
   Genes: phoE [STM0320] or ompF [STM0999] or ompN [STM1473] or ompC [STM2267]

190. ornithine transport via diffusion extracellular to periplasm (ORNtex)
   Ornithine [extracellular] <=> Ornithine [periplasm]
   Genes: phoE [STM0320] or ompF [STM0999] or ompN [STM1473] or ompC [STM2267]

191. Orotate transport via diffusion extracellular to periplasm (OROTtex)
   Orotate [extracellular] <=> Orotate [periplasm]
   Genes: ompN [STM1473] or ompF [STM0999] or phoE [STM0320] or ompC [STM2267]

192. Oxaloacetate transport via diffusion extracellular to periplasm (OAAtex), EC 5.3.2.2
   Oxaloacetate [extracellular] <=> Oxaloacetate [periplasm]
   Genes: ompN [STM1473] or ompF [STM0999] or phoE [STM0320] or ompC [STM2267]

193. phenethylacetaldehyde transport via diffusion extracellular to periplasm (PACALDtex)
   Phenylacetaldehyde [extracellular] <=> Phenylacetaldehyde [periplasm]
   Genes: phoE [STM0320] or ompF [STM0999] or ompN [STM1473] or ompC [STM2267]

194. phenethylamine transport via diffusion extracellular to periplasm (PEAMNtex)
   Phenethylamine [extracellular] <=> Phenethylamine [periplasm]
   Genes: phoE [STM0320] or ompF [STM0999] or ompN [STM1473] or ompC [STM2267]

195. L phenylalanine transport via diffusion extracellular to periplasm (PHEtex)
   L-Phenylalanine [extracellular] <=> L-Phenylalanine [periplasm]
   Genes: phoE [STM0320] or ompF [STM0999] or ompN [STM1473] or ompC [STM2267]

196. phosphate transport via diffusion extracellular to periplasm (PItex)
   Phosphate [extracellular] <=> Phosphate [periplasm]
   Genes: phoE [STM0320] or ompF [STM0999] or ompN [STM1473] or ompC [STM2267]

197. Pantothenate transport via diffusion extracellular to periplasm (PNTOtex)
   R-Pantothenate [extracellular] <=> R-Pantothenate [periplasm]
   Genes: phoE [STM0320] or ompF [STM0999] or ompN [STM1473] or ompC [STM2267]

198. propanal transport via diffusion extracellular to periplasm (PPALtex)
   Propanal [extracellular] <=> Propanal [periplasm]
   Genes: phoE [STM0320] or ompF [STM0999] or ompN [STM1473] or ompC [STM2267]

199. propionate transport via diffusion (PPAtex)
   Propionate-n-C30 [extracellular] <=> Propionate-n-C30 [periplasm]
   Genes: ompN [STM1473] or ompF [STM0999] or ompC [STM2267] or phoE [STM0320]

200. 3 phenylpropionate transport via diffusion extracellular to periplasm (PPPNtex)
   Phenylpropanoate [extracellular] <=> Phenylpropanoate [periplasm]
   Genes: phoE [STM0320] or ompF [STM0999] or ompN [STM1473] or ompC [STM2267]

201. Phosphonate transport via diffusion extracellular to periplasm (PPTtex)
   Phosphonate [extracellular] <=> Phosphonate [periplasm]
   Genes: phoE [STM0320] or ompF [STM0999] or ompN [STM1473] or ompC [STM2267]

202. L Prolinylglycine transport via diffusion extracellular to periplasm (PROGLYtex)
   L-Prolinylglycine [extracellular] <=> L-Prolinylglycine [periplasm]
   Genes: phoE [STM0320] or ompF [STM0999] or ompN [STM1473] or ompC [STM2267]

203. L proline transport via diffusion extracellular to periplasm (PROtex)
   L-Proline [extracellular] <=> L-Proline [periplasm]
   Genes: phoE [STM0320] or ompF [STM0999] or ompN [STM1473] or ompC [STM2267]

204. psicoselysine transporter via diffusion extracellular (PSCLYStex)
   psicoselysine [extracellular] <=> psicoselysine [periplasm]
   Genes: ompC [STM2267] or ompN [STM1473] or phoE [STM0320] or ompF [STM0999]

205. phospho L serine transport via diffusion extracellular to periplasm (PSERtex)
   O-Phospho-L-serine [extracellular] <=> O-Phospho-L-serine [periplasm]
   Genes: phoE [STM0320] or ompF [STM0999] or ompN [STM1473] or ompC [STM2267]

206. putrescine transport via diffusion extracellular to periplasm (PTRCtex)
   Putrescine [extracellular] <=> Putrescine [periplasm]
   Genes: phoE [STM0320] or ompF [STM0999] or ompN [STM1473] or ompC [STM2267]

207. pyruvate transport via diffusion extracellular to periplasm (PYRtex)
   Pyruvate [extracellular] <=> Pyruvate [periplasm]
   Genes: phoE [STM0320] or ompF [STM0999] or ompN [STM1473] or ompC [STM2267]

208. Ribose 5 phosphate transport via diffusion extracellular to periplasm (R5Ptex)
   alpha-D-Ribose-5-phosphate [extracellular] <=> alpha-D-Ribose-5-phosphate [periplasm]
   Genes: phoE [STM0320] or ompF [STM0999] or ompN [STM1473] or ompC [STM2267]

209. ribose transport via diffusion extracellular to periplasm (RIBtex)
   D-Ribose [extracellular] <=> D-Ribose [periplasm]
   Genes: phoE [STM0320] or ompF [STM0999] or ompN [STM1473] or ompC [STM2267]

210. L rhamnose transport via diffusion extracellular to periplasm (RMNtex)
   L-Rhamnose [extracellular] <=> L-Rhamnose [periplasm]
   Genes: phoE [STM0320] or ompF [STM0999] or ompN [STM1473] or ompC [STM2267]

211. D sorbitol transport via diffusion extracellular to periplasm (SBTtex)
   D-Sorbitol [extracellular] <=> D-Sorbitol [periplasm]
   Genes: phoE [STM0320] or ompF [STM0999] or ompN [STM1473] or ompC [STM2267]

212. L serine transport via diffusion extracellular to periplasm (SERtex)
   L-Serine [extracellular] <=> L-Serine [periplasm]
   Genes: phoE [STM0320] or ompF [STM0999] or ompN [STM1473] or ompC [STM2267]

213. shikimate transport via diffusion extracellular to periplasm (SKMtex)
   Shikimate [extracellular] <=> Shikimate [periplasm]
   Genes: phoE [STM0320] or ompF [STM0999] or ompN [STM1473] or ompC [STM2267]

214. SO2 transport via diffusion extracellular to periplasm (SO2tex)
   sulfur-dioxide [extracellular] <=> sulfur-dioxide [periplasm]
   Genes: phoE [STM0320] or ompF [STM0999] or ompN [STM1473] or ompC [STM2267]

215. sulfite transport via diffusion extracellular to periplasm (SO3tex)
   Sulfite [extracellular] <=> Sulfite [periplasm]
   Genes: ompN [STM1473] or ompC [STM2267] or phoE [STM0320] or ompF [STM0999]

216. sulfate transport via diffusion extracellular to periplasm (SO4tex)
   Sulfate [extracellular] <=> Sulfate [periplasm]
   Genes: phoE [STM0320] or ompF [STM0999] or ompN [STM1473] or ompC [STM2267]

217. spermidine transport via diffusion extracellular to periplasm (SPMDtex)
   Spermidine [extracellular] <=> Spermidine [periplasm]
   Genes: phoE [STM0320] or ompF [STM0999] or ompN [STM1473] or ompC [STM2267]

218. succinate transport via diffusion extracellular to periplasm (SUCCtex)
   Succinate [extracellular] <=> Succinate [periplasm]
   Genes: phoE [STM0320] or ompF [STM0999] or ompN [STM1473] or ompC [STM2267]

219. sucrose transport transport via diffusion extracellular to periplasm (SUCRtex)
   Sucrose [extracellular] <=> Sucrose [periplasm]
   Genes: phoE [STM0320] or ompF [STM0999] or ompN [STM1473] or ompC [STM2267]

220. sulfoaceate transport via diffusion extracellular to periplasm (SULFACtex)
   sulfoacetate [extracellular] <=> sulfoacetate [periplasm]
   Genes: phoE [STM0320] or ompF [STM0999] or ompN [STM1473] or ompC [STM2267]

221. Tartrate transport via diffusion extracellular to periplasm (TARTRtex)
   L-tartrate [extracellular] <=> L-tartrate [periplasm]
   Genes: phoE [STM0320] or ompF [STM0999] or ompN [STM1473] or ompC [STM2267]

222. taurine transport via diffusion extracellular to periplasm (TAURtex)
   Taurine [extracellular] <=> Taurine [periplasm]
   Genes: phoE [STM0320] or ompF [STM0999] or ompN [STM1473] or ompC [STM2267]

223. Thiocyanate transport via diffusion extracellular to periplasm (TCYNTtex)
   Thiocyanate [extracellular] <=> Thiocyanate [periplasm]
   Genes: phoE [STM0320] or ompF [STM0999] or ompN [STM1473] or ompC [STM2267]

224. thymidine transport via diffusion extracellular to periplasm (THMDtex)
   Thymidine [extracellular] <=> Thymidine [periplasm]
   Genes: phoE [STM0320] or ompF [STM0999] or ompN [STM1473] or ompC [STM2267]

225. Thiamine transport via diffusion extracellular to periplasm (THMtex)
   Thiamin [extracellular] <=> Thiamin [periplasm]
   Genes: phoE [STM0320] or ompF [STM0999] or ompN [STM1473] or ompC [STM2267]

226. phospho L threonine transport via diffusion extracellular to periplasm (THRPtex)
   L-Threonine-O-3-phosphate [extracellular] <=> L-Threonine-O-3-phosphate [periplasm]
   Genes: phoE [STM0320] or ompF [STM0999] or ompN [STM1473] or ompC [STM2267]

227. L threonine transport via diffusion extracellular to periplasm (THRtex)
   L-Threonine [extracellular] <=> L-Threonine [periplasm]
   Genes: phoE [STM0320] or ompF [STM0999] or ompN [STM1473] or ompC [STM2267]

228. thymine transport via diffusion extracellular to periplasm (THYMtex)
   Thymine [extracellular] <=> Thymine [periplasm]
   Genes: ompN [STM1473] or ompC [STM2267] or phoE [STM0320] or ompF [STM0999]

229. Trimethylamine N oxide transport via diffusion extracellular to periplasm (TMAOtex)
   Trimethylamine-N-oxide [extracellular] <=> Trimethylamine-N-oxide [periplasm]
   Genes: phoE [STM0320] or ompF [STM0999] or ompN [STM1473] or ompC [STM2267]

230. Trimethylamine transport via diffusion extracellular to periplasm (TMAtex)
   trimethylamine [extracellular] <=> trimethylamine [periplasm]
   Genes: phoE [STM0320] or ompF [STM0999] or ompN [STM1473] or ompC [STM2267]

231. trehalose transport via diffusion extracellular to periplasm (TREtex)
   Trehalose [extracellular] <=> Trehalose [periplasm]
   Genes: phoE [STM0320] or ompF [STM0999] or ompN [STM1473] or ompC [STM2267]

232. L tryptophan transport via diffusion extracellular to periplasm (TRPtex)
   L-Tryptophan [extracellular] <=> L-Tryptophan [periplasm]
   Genes: phoE [STM0320] or ompF [STM0999] or ompN [STM1473] or ompC [STM2267]

233. thiosulfate transport via diffusion extracellular to periplasm (TSULtex)
   Thiosulfate [extracellular] <=> Thiosulfate [periplasm]
   Genes: phoE [STM0320] or ompF [STM0999] or ompN [STM1473] or ompC [STM2267]

234. tungstate transport via diffusion extracellular to periplasm (TUNGStex)
   tungstate [extracellular] <=> tungstate [periplasm]
   Genes: ompC [STM2267] or ompN [STM1473] or phoE [STM0320] or ompF [STM0999]

235. tyramine transport via diffusion extracellular to periplasm (TYMtex)
   Tyramine [extracellular] <=> Tyramine [periplasm]
   Genes: phoE [STM0320] or ompF [STM0999] or ompN [STM1473] or ompC [STM2267]

236. phopho L tyrosine transport via diffusion extracellular to periplasm (TYRPtex)
   Phosphotyrosine [extracellular] <=> Phosphotyrosine [periplasm]
   Genes: phoE [STM0320] or ompF [STM0999] or ompN [STM1473] or ompC [STM2267]

237. L tyrosine transport via diffusion extracellular to periplasm (TYRtex)
   L-Tyrosine [extracellular] <=> L-Tyrosine [periplasm]
   Genes: phoE [STM0320] or ompF [STM0999] or ompN [STM1473] or ompC [STM2267]

238. UDP N acetyl D glucosamine transport via diffusion extracellular to periplasm (UACGAMtex)
   UDP-N-acetyl-D-glucosamine [extracellular] <=> UDP-N-acetyl-D-glucosamine [periplasm]
   Genes: phoE [STM0320] or ompF [STM0999] or ompN [STM1473] or ompC [STM2267]

239. UDP N acetyl D galactosamine transport via diffusion extracellular to periplasm (UDPACGALtex)
   UDP-N-acetyl-D-galactosamine [extracellular] <=> UDP-N-acetyl-D-galactosamine [periplasm]
   Genes: phoE [STM0320] or ompF [STM0999] or ompN [STM1473] or ompC [STM2267]

240. UDPgalactose transport via diffusion extracellular to periplasm (UDPGALtex)
   UDPgalactose [extracellular] <=> UDPgalactose [periplasm]
   Genes: phoE [STM0320] or ompF [STM0999] or ompN [STM1473] or ompC [STM2267]

241. UDP D glucuronate transport via diffusion extracellular to periplasm (UDPGLCURtex)
   UDP-D-glucuronate [extracellular] <=> UDP-D-glucuronate [periplasm]
   Genes: phoE [STM0320] or ompF [STM0999] or ompN [STM1473] or ompC [STM2267]

242. UDPglucose transport via diffusion extracellular to periplasm (UDPGtex)
   UDPglucose [extracellular] <=> UDPglucose [periplasm]
   Genes: phoE [STM0320] or ompF [STM0999] or ompN [STM1473] or ompC [STM2267]

243. UMP transport via diffusion extracellular to periplasm (UMPtex)
   UMP [extracellular] <=> UMP [periplasm]
   Genes: ompF [STM0999] or ompN [STM1473] or ompC [STM2267] or phoE [STM0320]

244. uracil transport via diffusion extracellular to periplasm (URAtex)
   Uracil [extracellular] <=> Uracil [periplasm]
   Genes: phoE [STM0320] or ompF [STM0999] or ompN [STM1473] or ompC [STM2267]

245. Urea transport via diffusion extracellular to periplasm (UREAtex)
   Urea [extracellular] <=> Urea [periplasm]
   Genes: phoE [STM0320] or ompF [STM0999] or ompN [STM1473] or ompC [STM2267]

246. L valine transport via diffusion extracellular to periplasm (VALtex)
   L-Valine [extracellular] <=> L-Valine [periplasm]
   Genes: phoE [STM0320] or ompF [STM0999] or ompN [STM1473] or ompC [STM2267]

247. xanthine transport via diffusion extracellular to periplasm (XANtex)
   Xanthine [extracellular] <=> Xanthine [periplasm]
   Genes: phoE [STM0320] or ompF [STM0999] or ompN [STM1473] or ompC [STM2267]

248. XMP transport via diffusion extracellular to periplasm (XMPtex)
   Xanthosine-5-phosphate [extracellular] <=> Xanthosine-5-phosphate [periplasm]
   Genes: phoE [STM0320] or ompF [STM0999] or ompN [STM1473] or ompC [STM2267]

249. xanthosine transport via diffusion extracellular to periplasm (XTSNtex)
   Xanthosine [extracellular] <=> Xanthosine [periplasm]
   Genes: phoE [STM0320] or ompF [STM0999] or ompN [STM1473] or ompC [STM2267]

250. L xylulose transport via diffusion extracellular to periplasm (XYLUtex)
   L-Xylulose [extracellular] <=> L-Xylulose [periplasm]
   Genes: phoE [STM0320] or ompF [STM0999] or ompN [STM1473] or ompC [STM2267]

251. D xylose transport via diffusion extracellular to periplasm (XYLtex)
   D-Xylose [extracellular] <=> D-Xylose [periplasm]
   Genes: phoE [STM0320] or ompF [STM0999] or ompN [STM1473] or ompC [STM2267]

252. zinc Zn2 transport via diffusion extracellular to periplasm (Zn2tex)
   Zinc [extracellular] <=> Zinc [periplasm]
   Genes: phoE [STM0320] or ompF [STM0999] or ompN [STM1473] or ompC [STM2267]

253. AEP transport via diffusion extracellular to periplasm (AEPtex)
   2-Aminoethylphosphonate [extracellular] <=> 2-Aminoethylphosphonate [periplasm]
   Genes: phoE [STM0320] or ompF [STM0999] or ompN [STM1473] or ompC [STM2267]

254. 4 hydroxyphenylacetate transport via diffusion extracellular to periplasm (4hoxpactex)
   4-Hydroxyphenylacetate [extracellular] <=> 4-Hydroxyphenylacetate [periplasm]
   Genes: phoE [STM0320] or ompF [STM0999] or ompN [STM1473] or ompC [STM2267]

255. residual atoms of reaction DMBZIDSYN transport via diffusion extracellular to periplasm (REMNANT1tex)
   residual-atoms-of-reaction-DMBZIDSYN [extracellular] <=> residual-atoms-of-reaction-DMBZIDSYN [periplasm]
   Genes: phoE [STM0320] or ompF [STM0999] or ompN [STM1473] or ompC [STM2267]

256. Salmochelin SX via diffusion extracellular to periplasm (SALCHSXtex)
   Salmochelin-SX [extracellular] <=> Salmochelin-SX [periplasm]
   Genes: phoE [STM0320] or ompF [STM0999] or ompN [STM1473] or ompC [STM2267]

257. D Tagatose transport via diffusion extracellular to periplasm (TAGtex)
   D-Tagatose [extracellular] <=> D-Tagatose [periplasm]
   Genes: phoE [STM0320] or ompF [STM0999] or ompN [STM1473] or ompC [STM2267]

258. Aminoimidazole riboside transport via diffusion extracellular to periplasm (AIRStex)
   Aminoimidazole-riboside [extracellular] <=> Aminoimidazole-riboside [periplasm]
   Genes: phoE [STM0320] or ompF [STM0999] or ompN [STM1473] or ompC [STM2267]

259. Phosphoenolpyruvate transport via diffusion extracellular to periplasm (PEPtex)
   Phosphoenolpyruvate [extracellular] <=> Phosphoenolpyruvate [periplasm]
   Genes: phoE [STM0320] or ompF [STM0999] or ompN [STM1473] or ompC [STM2267]

260. D Glycerate 2 phosphate transport via diffusion extracellular to periplasm (2PGtex)
   D-Glycerate-2-phosphate [extracellular] <=> D-Glycerate-2-phosphate [periplasm]
   Genes: phoE [STM0320] or ompF [STM0999] or ompN [STM1473] or ompC [STM2267]

261. 3 Phospho D glycerate transport via diffusion extracellular to periplasm (3PGtex)
   3-Phospho-D-glycerate [extracellular] <=> 3-Phospho-D-glycerate [periplasm]
   Genes: phoE [STM0320] or ompF [STM0999] or ompN [STM1473] or ompC [STM2267]

262. Tetrathionate transport via diffusion extracellular to periplasm (TETtex)
   Tetrathionate [extracellular] <=> Tetrathionate [periplasm]
   Genes: phoE [STM0320] or ompF [STM0999] or ompN [STM1473] or ompC [STM2267]

263. Formamide transport via diffusion extracellular to periplasm (FOAMtex)
   Formamide [extracellular] <=> Formamide [periplasm]
   Genes: phoE [STM0320] or ompF [STM0999] or ompN [STM1473] or ompC [STM2267]

264. D Tartrate transport via diffusion extracellular to periplasm (TARTRDtex)
   D-tartrate [extracellular] <=> D-tartrate [periplasm]
   Genes: phoE [STM0320] or ompF [STM0999] or ompN [STM1473] or ompC [STM2267]

265. Ferrioxamine G transport via diffusion extracellular to periplasm (FEROXGtex)
   Ferrioxamine-G [extracellular] <=> Ferrioxamine-G [periplasm]
   Genes: phoE [STM0320] or ompF [STM0999] or ompN [STM1473] or ompC [STM2267]

266. Ferrioxamine E transport via diffusion extracellular to periplasm (FEROXEtex)
   Ferrioxamine-E [extracellular] <=> Ferrioxamine-E [periplasm]
   Genes: phoE [STM0320] or ompF [STM0999] or ompN [STM1473] or ompC [STM2267]

267. Ferrioxamine B transport via diffusion extracellular to periplasm (FEROXBtex)
   Ferrioxamine-B [extracellular] <=> Ferrioxamine-B [periplasm]
   Genes: phoE [STM0320] or ompF [STM0999] or ompN [STM1473] or ompC [STM2267]

268. deoxyribose transport via diffusion extracellular to periplasm (DRIBtex)
   2-Deoxy-D-ribose [extracellular] <=> 2-Deoxy-D-ribose [periplasm]
   Genes: phoE [STM0320] or ompF [STM0999] or ompN [STM1473] or ompC [STM2267]

269. Pyridoxal transport (PYDXtex)
   Pyridoxal [extracellular] => Pyridoxal [periplasm]

270. Pyrdoxine transport (PYDXNtex)
   Pyridoxine [extracellular] => Pyridoxine [periplasm]